One subsystem of Lactobacillus crispatus DSM 20584 = JCM 1185 (Tjmoutinho/Lactobacillus), a genome-scale metabolic model of Lactobacillus crispatus DSM 20584 = JCM 1185 = ATCC 33820: 3 reactions and 2 genes.
The model file names no subsystems; reactions are grouped by the subsystem or pathway that their identifiers have in BiGG, VMH, KEGG or MetaCyc, so a group may be only a fragment of its pathway.

reaction | equation | compartment | EC | gene rule | PMID
rxn07875 | H2O + NAD + Geranial <-> NADH + 2 H+ + Geranic acid | cytosol | 1.2.1.-, 1.2.1.86 | 1423736_._3_._peg_._1302 or 1423736_._3_._peg_._1303 | -
rxn07876 | H2O + NAD + (R)-(+)-Citronellal <-> NADH + 2 H+ + Citronellate | cytosol | 1.2.1.- | 1423736_._3_._peg_._1302 or 1423736_._3_._peg_._1303 | -
rxn07885 | H2O + NAD + (S)-(-)-Citronellal <-> NADH + 2 H+ + Citronellate | cytosol | 1.2.1.- | 1423736_._3_._peg_._1302 or 1423736_._3_._peg_._1303 | -

Subsystem: Geraniol degradation